One subsystem of SRR22360828_bin.6 (ParkinsonLab/Chicken_microbiome), a genome-scale metabolic model of an organism or community that the file does not name: 57 reactions and 4 genes.

- H+ + NADH + (2E)-Dodecenoyl-[acp] -> NAD + Dodecanoyl-ACP in the cytosol. Dodecanoyl-[acyl-carrier protein]:malonyl-CoA C-acyltransferase(decarboxylating, oxoacyl- and enoyl-reducing) (EC 1.3.1.9), encoded by k141_36052_391_1158.
- H+ + Dodecanoyl-ACP + Malonyl-acyl-carrierprotein- -> CO2 + 3-oxotetradecanoyl-acp + ACP in the cytosol. dodecanoyl-[acyl-carrier-protein]:malonyl-[acyl-carrier-protein] C-acyltransferase (decarboxylating) (EC 2.3.1.179, 2.3.1.41), encoded by k141_48953_1227_166 or k141_65841_773_3.
- NADP + HMA <-> H+ + NADPH + 3-oxotetradecanoyl-acp in the cytosol. (3R)-3-Hydroxytetradecanoyl-[acyl-carrier-protein]:NADP+ oxidoreductase (EC 1.1.1.100), encoded by k141_75612_1238_495.
- (R)-3-Hydroxybutanoyl-[acyl-carrier protein] -> H2O + But-2-enoyl-[acyl-carrier protein] in the cytosol. (3R)-3-Hydroxybutanoyl-[acyl-carrier-protein] hydro-lyase (EC 4.2.1.59, 4.2.1.58, 4.2.1.60, 4.2.1.61), no gene assigned.
- H+ + NADH + But-2-enoyl-[acyl-carrier protein] -> NAD + Butyryl-ACP in the cytosol. Butyryl-[acyl-carrier protein]:malonyl-CoA C-acyltransferase(decarboxylating, oxoacyl- and enoyl-reducing) (EC 1.3.1.9), encoded by k141_36052_391_1158.
- H+ + Butyryl-ACP + Malonyl-acyl-carrierprotein- -> CO2 + 3-Oxohexanoyl-[acp] + ACP in the cytosol. butyryl-[acyl-carrier protein]:malonyl-[acyl-carrier-protein] C-acyltransferase (decarboxylating) (EC 2.3.1.179, 2.3.1.41), encoded by k141_48953_1227_166 or k141_65841_773_3.
- NADP + D-3-Hydroxyhexanoyl-[acp] <-> H+ + NADPH + 3-Oxohexanoyl-[acp] in the cytosol. (3R)-3-Hydroxyhexanoyl-[acyl-carrier-protein]:NADP+ oxidoreductase (EC 1.1.1.100), encoded by k141_75612_1238_495.
- (R)-3-Hydroxyacyl-[acyl-carrier protein] <-> H2O + But-2-enoyl-[acyl-carrier protein] in the cytosol. 3-hydroxyacyl-[acyl-carrier-protein] dehydratase (n-C4:0) (EC 4.2.1.59, 4.2.1.58, 4.2.1.60, 4.2.1.61), no gene assigned.
- D-3-Hydroxyhexanoyl-[acp] <-> H2O + (2E)-Hexenoyl-[acp] in the cytosol. (3R)-3-Hydroxybutanoyl-[acyl-carrier-protein] hydro-lyase (EC 4.2.1.59, 4.2.1.58, 4.2.1.60, 4.2.1.61), no gene assigned.
- H+ + NADH + (2E)-Hexenoyl-[acp] -> NAD + Hexanoyl-ACP in the cytosol. Hexanoyl-[acyl-carrier protein]:malonyl-CoA C-acyltransferase(decarboxylating, oxoacyl- and enoyl-reducing) (EC 1.3.1.9), encoded by k141_36052_391_1158.
- H+ + Hexanoyl-ACP + Malonyl-acyl-carrierprotein- -> CO2 + 3-oxooctanoyl-acp + ACP in the cytosol. hexanoyl-[acyl-carrier protein]:malonyl-[acyl-carrier-protein] C-acyltransferase (decarboxylating) (EC 2.3.1.179, 2.3.1.41), encoded by k141_48953_1227_166 or k141_65841_773_3.
- NADP + (R)-3-Hydroxyoctanoyl-[acyl-carrier protein] <-> H+ + NADPH + 3-oxooctanoyl-acp in the cytosol. (3R)-3-Hydroxyoctanoyl-[acyl-carrier-protein]:NADP+ oxidoreductase (EC 1.1.1.100), encoded by k141_75612_1238_495.
- R-3-hydroxypalmitoyl-acyl-carrierprotein- <-> H2O + (2E)-Hexadecenoyl-[acp] in the cytosol. (3R)-3-Hydroxypalmitoyl-[acyl-carrier-protein] hydro-lyase (EC 4.2.1.59, 4.2.1.58, 4.2.1.60, 4.2.1.61), no gene assigned.
- H+ + NADH + (2E)-Hexadecenoyl-[acp] -> NAD + hexadecanoyl-acp in the cytosol. Hexadecanoyl-[acyl-carrier protein]:malonyl-CoA C-acyltransferase(decarboxylating, oxoacyl- and enoyl-reducing) (EC 1.3.1.9), encoded by k141_36052_391_1158.
- H+ + NADH + (2E)-Hexadecenoyl-[acp] -> NAD + Palmitoyl-ACP in the cytosol. trans hexadecenoyl-[acp] reductase (EC 1.3.1.9), encoded by k141_36052_391_1158.
- H+ + Malonyl-acyl-carrierprotein- + Palmitoyl-ACP -> CO2 + ACP + 3-Oxooctadecanoyl-[acyl-carrier protein] in the cytosol. 3-oxoacyl-[acyl-carrier-protein] synthase (n-C18:0) (EC 2.3.1.179, 2.3.1.41), encoded by k141_48953_1227_166.
- H+ + NADPH + 3-Oxooctadecanoyl-[acyl-carrier protein] <-> NADP + R-3-Hydroxyoctadecanoyl-acyl-carrierprotein- in the cytosol. 3-oxoacyl-[acyl-carrier-protein] reductase (n-C18:0) (EC 1.1.1.100), encoded by k141_75612_1238_495.
- R-3-Hydroxyoctadecanoyl-acyl-carrierprotein- -> H2O + trans-octadec-2-enoyl-[acyl-carrier protein] in the cytosol. 3-hydroxyacyl-[acyl-carrier-protein] dehydratase (n-C18:0) (EC 4.2.1.59, 4.2.1.58, 4.2.1.60, 4.2.1.61), no gene assigned.
- (R)-3-Hydroxyoctanoyl-[acyl-carrier protein] -> H2O + (2E)-Octenoyl-[acp] in the cytosol. (3R)-3-Hydroxybutanoyl-[acyl-carrier-protein] hydro-lyase (EC 4.2.1.59, 4.2.1.58, 4.2.1.60, 4.2.1.61), no gene assigned.
- H+ + NADH + (2E)-Octenoyl-[acp] -> NAD + Octanoyl-ACP in the cytosol. Octanoyl-[acyl-carrier protein]:malonyl-CoA C-acyltransferase(decarboxylating, oxoacyl- and enoyl-reducing) (EC 1.3.1.9), encoded by k141_36052_391_1158.
- H+ + Octanoyl-ACP + Malonyl-acyl-carrierprotein- -> CO2 + 3-oxodecanoyl-acp + ACP in the cytosol. Octanoyl-[acyl-carrier protein]:malonyl-[acyl-carrier-protein] C-acyltransferase (decarboxylating) (EC 2.3.1.179, 2.3.1.41), encoded by k141_48953_1227_166 or k141_65841_773_3.
- H+ + NADPH + 3-oxodecanoyl-acp -> NADP + (R)-3-Hydroxydecanoyl-[acyl-carrier protein] in the cytosol. (3R)-3-Hydroxydecanoyl-[acyl-carrier-protein]:NADP+ oxidoreductase (EC 1.1.1.100), encoded by k141_75612_1238_495.
- (R)-3-Hydroxydecanoyl-[acyl-carrier protein] <-> H2O + (2E)-Decenoyl-[acp] in the cytosol. (3R)-3-Hydroxybutanoyl-[acyl-carrier-protein] hydro-lyase (EC 4.2.1.59, 4.2.1.58, 4.2.1.60, 4.2.1.61), no gene assigned.
- H+ + NADH + (2E)-Decenoyl-[acp] -> NAD + Decanoyl-ACP in the cytosol. Decanoyl-[acyl-carrier protein]:malonyl-CoA C-acyltransferase(decarboxylating, oxoacyl- and enoyl-reducing) (EC 1.3.1.9), encoded by k141_36052_391_1158.
- H+ + Decanoyl-ACP + Malonyl-acyl-carrierprotein- -> CO2 + 3-oxododecanoyl-acp + ACP in the cytosol. Decanoyl-[acyl-carrier protein]:malonyl-[acyl-carrier-protein] C-acyltransferase (decarboxylating) (EC 2.3.1.179, 2.3.1.41), encoded by k141_48953_1227_166 or k141_65841_773_3.
- NADP + D-3-Hydroxydodecanoyl-[acp] <-> H+ + NADPH + 3-oxododecanoyl-acp in the cytosol. (3R)-3-Hydroxydodecanoyl-[acyl-carrier-protein]:NADP+ oxidoreductase (EC 1.1.1.100), encoded by k141_75612_1238_495.
- HMA <-> H2O + (2E)-Tetradecenoyl-[acp] in the cytosol. (3R)-3-Hydroxypalmitoyl-[acyl-carrier-protein] hydro-lyase (EC 4.2.1.59, 4.2.1.58, 4.2.1.60, 4.2.1.61), no gene assigned.
- H+ + NADH + (2E)-Tetradecenoyl-[acp] -> NAD + Myristoyl-ACP in the cytosol. Tetradecanoyl-[acyl-carrier protein]:malonyl-CoA C-acyltransferase(decarboxylating, oxoacyl- and enoyl-reducing) (EC 1.3.1.9), encoded by k141_36052_391_1158.
- H+ + Myristoyl-ACP + Malonyl-acyl-carrierprotein- -> CO2 + 3-oxohexadecanoyl-acp + ACP in the cytosol. Tetradecanoyl-[acyl-carrier protein]:malonyl-[acyl-carrier-protein] C-acyltransferase (decarboxylating) (EC 2.3.1.179, 2.3.1.41), encoded by k141_48953_1227_166 or k141_65841_773_3.
- NADP + R-3-hydroxypalmitoyl-acyl-carrierprotein- <-> H+ + NADPH + 3-oxohexadecanoyl-acp in the cytosol. (3R)-3-Hydroxypalmitoyl-[acyl-carrier-protein]:NADP+ oxidoreductase (EC 1.1.1.100), encoded by k141_75612_1238_495.
- NADP + (R)-3-Hydroxybutanoyl-[acyl-carrier protein] <-> H+ + NADPH + Acetoacetyl-ACP in the cytosol. (3R)-3-Hydroxybutanoyl-[acyl-carrier protein]:NADP+ oxidoreductase (EC 1.1.1.100), encoded by k141_75612_1238_495.
- H+ + NADH + trans-2,3-Dehydroacyl-[acyl-carrier protein] -> NAD + Acyl-[acyl-carrier protein] in the cytosol. acyl-[acyl-carrier-protein]:NAD+ oxidoreductase (EC 1.3.1.9), encoded by k141_36052_391_1158.
- R-3-hydroxypalmitoyl-acyl-carrierprotein- <-> H2O + 2-Hexadecenoyl-[acyl-carrier protein] in the cytosol. (3R)-3-Hydroxypalmitoyl-[acyl-carrier protein] hydro-lyase (EC 4.2.1.59, 4.2.1.58, 4.2.1.60, 4.2.1.61), no gene assigned.
- H+ + NADH + (2E)-Octadecenoyl-[acp] -> NAD + Stearoyl-[acyl-carrier protein] in the cytosol. rxn07579 (EC 1.3.1.9), encoded by k141_36052_391_1158.
- H+ + Malonyl-acyl-carrierprotein- + cis-dec-3-enoyl-[acyl-carrier protein] -> CO2 + ACP + 3-oxo-cis-dodec-5-enoyl-[acyl-carrier protein] in the cytosol. 3-oxoacyl-[acyl-carrier-protein] synthase (n-C12:1) (EC 2.3.1.179, 2.3.1.41), encoded by k141_48953_1227_166.
- H+ + NADPH + 3-oxo-cis-dodec-5-enoyl-[acyl-carrier protein] <-> NADP + (R)-3-hydroxy-cis-dodec-5-enoyl-[acyl-carrier protein] in the cytosol. 3-oxoacyl-[acyl-carrier-protein] reductase (n-C12:1) (EC 1.1.1.100), encoded by k141_75612_1238_495.
- (R)-3-hydroxy-cis-dodec-5-enoyl-[acyl-carrier protein] -> H2O + trans-3-cis-5-dodecenoyl-[acyl-carrier protein] in the cytosol. 3-hydroxyacyl-[acyl-carrier-protein] dehydratase (n-C12:1) (EC 4.2.1.59, 4.2.1.58, 4.2.1.60, 4.2.1.61), no gene assigned.
- H+ + NADH + trans-3-cis-5-dodecenoyl-[acyl-carrier protein] <-> NAD + cis-dodec-5-enoyl-[acyl-carrier protein] in the cytosol. enoyl-[acyl-carrier-protein] reductase (NADH) (n-C12:1) (EC 1.3.1.9), encoded by k141_36052_391_1158.
- H+ + Malonyl-acyl-carrierprotein- + cis-dodec-5-enoyl-[acyl-carrier protein] -> CO2 + ACP + 3-oxo-cis-myristol-7-eoyl-[acyl-carrier protein] in the cytosol. 3-oxoacyl-[acyl-carrier-protein] synthase (n-C14:1) (EC 2.3.1.179, 2.3.1.41), encoded by k141_48953_1227_166.
- H+ + NADPH + 3-oxo-cis-myristol-7-eoyl-[acyl-carrier protein] <-> NADP + (R)-3-hydroxy-cis-myristol-7-eoyl-[acyl-carrier protein] in the cytosol. 3-oxoacyl-[acyl-carrier-protein] reductase (n-C14:1) (EC 1.1.1.100), encoded by k141_75612_1238_495.
- (R)-3-hydroxy-cis-myristol-7-eoyl-[acyl-carrier protein] -> H2O + trans-3-cis-7-myristoleoyl-[acyl-carrier protein] in the cytosol. 3-hydroxyacyl-[acyl-carrier-protein] dehydratase (n-C14:1) (EC 4.2.1.59, 4.2.1.58, 4.2.1.60, 4.2.1.61), no gene assigned.
- H+ + NADH + trans-3-cis-7-myristoleoyl-[acyl-carrier protein] <-> NAD + Tetradecenoyl-ACP in the cytosol. enoyl-[acyl-carrier-protein] reductase (NADH) (n-C14:1) (EC 1.3.1.9), encoded by k141_36052_391_1158.
- H+ + Malonyl-acyl-carrierprotein- + Tetradecenoyl-ACP -> CO2 + ACP + 3-oxo-cis-palm-9-eoyl-[acyl-carrier protein] in the cytosol. 3-oxoacyl-[acyl-carrier-protein] synthase (n-C16:1) (EC 2.3.1.179, 2.3.1.41), encoded by k141_48953_1227_166.
- H+ + NADPH + 3-oxo-cis-palm-9-eoyl-[acyl-carrier protein] <-> NADP + (R)-3-hydroxy-cis-palm-9-eoyl-[acyl-carrier protein] in the cytosol. 3-oxoacyl-[acyl-carrier-protein] reductase (n-C16:1) (EC 1.1.1.100), encoded by k141_75612_1238_495.
- (R)-3-hydroxy-cis-palm-9-eoyl-[acyl-carrier protein] -> H2O + trans-3-cis-9-palmitoleoyl-[acyl-carrier protein] in the cytosol. 3-hydroxyacyl-[acyl-carrier-protein] dehydratase (n-C16:1) (EC 4.2.1.59, 4.2.1.58, 4.2.1.60, 4.2.1.61), no gene assigned.
- H+ + NADH + trans-3-cis-9-palmitoleoyl-[acyl-carrier protein] <-> NAD + Hexadecenoyl-ACP in the cytosol. enoyl-[acyl-carrier-protein] reductase (NADH) (n-C16:1) (EC 1.3.1.9), encoded by k141_36052_391_1158.
- H+ + Malonyl-acyl-carrierprotein- + Hexadecenoyl-ACP -> CO2 + ACP + 3-oxo-cis-vacc-11-enoyl-[acyl-carrier protein] in the cytosol. 3-oxoacyl-[acyl-carrier-protein] synthase (n-C18:1) (EC 2.3.1.179, 2.3.1.41), encoded by k141_48953_1227_166.
- H+ + NADPH + 3-oxo-cis-vacc-11-enoyl-[acyl-carrier protein] <-> NADP + (R)-3-hydroxy-cis-vacc-11-enoyl-[acyl-carrier protein] in the cytosol. 3-oxoacyl-[acyl-carrier-protein] reductase (n-C18:1) (EC 1.1.1.100), encoded by k141_75612_1238_495.
- (R)-3-hydroxy-cis-vacc-11-enoyl-[acyl-carrier protein] -> H2O + trans-3-cis-11-vacceoyl-[acyl-carrier protein] in the cytosol. 3-hydroxyacyl-[acyl-carrier-protein] dehydratase (n-C18:1) (EC 4.2.1.59, 4.2.1.58, 4.2.1.60, 4.2.1.61), no gene assigned.
- H+ + NADH + trans-3-cis-11-vacceoyl-[acyl-carrier protein] <-> NAD + Octadecenoyl-ACP in the cytosol. enoyl-[acyl-carrier-protein] reductase (NADH) (n-C18:1) (EC 1.3.1.9), encoded by k141_36052_391_1158.
- 12 H+ + 8 NADPH + 4 Malonyl-acyl-carrierprotein- + Iso-C6:0 ACP -> 4 H2O + 8 NADP + 4 CO2 + 4 ACP + Iso-C14:0 ACP in the cytosol. b-ketoacyl synthetase (Iso-C14:0) (EC 2.3.1.179, 2.3.1.41), encoded by k141_48953_1227_166.
- 12 H+ + 8 NADPH + 4 Malonyl-acyl-carrierprotein- + Iso-C7:0 ACP -> 4 H2O + 8 NADP + 4 CO2 + 4 ACP + iso-C15:0 ACP in the cytosol. b-ketoacyl synthetase (Iso-C15:0) (EC 2.3.1.179, 2.3.1.41), encoded by k141_48953_1227_166.
- 15 H+ + 10 NADPH + 5 Malonyl-acyl-carrierprotein- + Fatty Acid (n-C5:0 ACP) -> 5 H2O + 10 NADP + 5 CO2 + 5 ACP + pentadecanoyl-ACP (n-C15:0ACP) in the cytosol. b-ketoacyl synthetase (C15:0) (EC 2.3.1.179, 2.3.1.41), encoded by k141_48953_1227_166.
- 15 H+ + 10 NADPH + 5 Malonyl-acyl-carrierprotein- + Iso-C6:0 ACP -> 5 H2O + 10 NADP + 5 CO2 + 5 ACP + Iso-C16:0 ACP in the cytosol. b-ketoacyl synthetase (Iso-C16:0) (EC 2.3.1.179, 2.3.1.41), encoded by k141_48953_1227_166.
- 18 H+ + 12 NADPH + 6 Malonyl-acyl-carrierprotein- + Fatty Acid (n-C5:0 ACP) -> 6 H2O + 12 NADP + 6 CO2 + 6 ACP + heptadecanoyl-ACP (n-C17:0ACP) in the cytosol. b-ketoacyl synthetase (C17:0) (EC 2.3.1.179, 2.3.1.41), encoded by k141_48953_1227_166.
- H+ + Malonyl-acyl-carrierprotein- -> CO2 + Acetyl-ACP in the cytosol. MALONYL-ACPDECARBOX-RXN (EC 2.3.1.179, 2.3.1.41), encoded by k141_48953_1227_166.
- H+ + Malonyl-acyl-carrierprotein- + Acetyl-ACP -> CO2 + Acetoacetyl-ACP + ACP in the cytosol. Acyl-[acyl-carrier-protein]:malonyl-[acyl-carrier-protein] C-acyltransferase (decarboxylating) (EC 2.3.1.179, 2.3.1.41), encoded by k141_48953_1227_166 or k141_65841_773_3.

Genes: k141_36052_391_1158, k141_75612_1238_495, k141_48953_1227_166, k141_65841_773_3

Subsystem: 8-amino-7-oxononanoate biosynthesis I